Pantothenate and CoA biosynthesis in Helicobacter pylori (strain 35A)
Subsystem of Path2Models BMID000000142135, a genome-scale metabolic model of Helicobacter pylori (strain 35A). It holds 16 reactions and 10 genes.
The model assigns no subsystems; reactions are grouped by the KEGG pathway of their KEGG reaction, so a group may be only a fragment of its pathway. Arrows are two-way because the pipeline did not curate directions.

1. L-Valine:2-oxoglutarate aminotransferase, EC 2.6.1.42, 2.6.1.6
   3-methyl-2-oxobutanoate + L-glutamate ⇌ L-valine zwitterion + 2-oxoglutarate  (intracellular)
   Genes: HMPREF4655_20064
   KEGG R01214

2. L-aspartate 1-carboxy-lyase (beta-alanine-forming), EC 4.1.1.11, 4.1.1.15
   H(+) + L-aspartate(1-) ⇌ CO(2) + beta-alanine zwitterion  (intracellular)
   Genes: HMPREF4655_21546
   KEGG R00489

3. (R)-Pantoate:beta-alanine ligase (AMP-forming), EC 6.3.2.1
   H(+) + diphosphate(3-) + AMP + (R)-pantothenate ⇌ beta-alanine zwitterion + ATP + (R)-pantoate  (intracellular)
   Genes: HMPREF4655_20212
   KEGG R02473

4. Pantothenate amidohydrolase, EC 3.5.1.22
   H2O + (R)-pantothenate ⇌ beta-alanine zwitterion + (R)-pantoate  (intracellular)
   Genes: HMPREF4655_20212
   KEGG R02474

5. N-[(R)-4'-Phosphopantothenoyl]-L-cysteine carboxy-lyase, EC 4.1.1.36
   H(+) + N-[(R)-4-phosphonatopantothenoyl]-L-cysteinate ⇌ CO(2) + D-pantetheine 4'-phosphate  (intracellular)
   Genes: HMPREF4655_20755
   KEGG R03269

6. ATP:pantothenate 4'-phosphotransferase, EC 2.7.1.33, 2.7.1.34
   H(+) + D-pantetheine 4'-phosphate + ADP ⇌ pantetheine + ATP  (intracellular)
   Genes: HMPREF4655_20734
   KEGG R02971

7. ATP:pantetheine-4'-phosphate adenylyltransferase, EC 2.7.7.3
   H(+) + ATP + D-pantetheine 4'-phosphate ⇌ diphosphate(3-) + 3'-dephospho-CoA(2-)  (intracellular)
   Genes: HMPREF4655_20073
   KEGG R03035

8. ATP:dephospho-CoA 3'-phosphotransferase, EC 2.7.1.24
   H(+) + CoA + ADP ⇌ ATP + 3'-dephospho-CoA(2-)  (intracellular)
   Genes: HMPREF4655_20764
   KEGG R00130

9. Dephospho-CoA nucleotidohydrolase, EC 3.6.1.9
   H2O + 3'-dephospho-CoA(2-) ⇌ 2 H(+) + AMP + D-pantetheine 4'-phosphate  (intracellular)
   Genes: HMPREF4655_20073
   KEGG R03036

10. (R)-4'-Phosphopantothenate:L-cysteine ligase, EC 6.3.2.5
   H(+) + diphosphate(3-) + AMP + N-[(R)-4-phosphonatopantothenoyl]-L-cysteinate ⇌ ATP + (R)-4'-phosphopantothenate + L-cysteine zwitterion  (intracellular)
   Genes: HMPREF4655_20755
   KEGG R04230

11. (R)-4'-Phosphopantothenate:L-cysteine ligase, EC 6.3.2.5
   (R)-4'-phosphopantothenate + L-cysteine zwitterion + CTP(3-) ⇌ H(+) + diphosphate(3-) + CMP + N-[(R)-4-phosphonatopantothenoyl]-L-cysteinate  (intracellular)
   Genes: HMPREF4655_20755
   KEGG R04231

12. ATP:pantothenate 4'-phosphotransferase, EC 2.7.1.33
   H(+) + N-[(R)-4-phosphonatopantothenoyl]-L-cysteinate + ADP ⇌ ATP + N-[(R)-pantothenoyl]-L-cysteinate  (intracellular)
   Genes: HMPREF4655_20734
   KEGG R04391

13. ATP:pantothenate 4'-phosphotransferase, EC 2.7.1.33
   H(+) + (R)-4'-phosphopantothenate + ADP ⇌ ATP + (R)-pantothenate  (intracellular)
   Genes: HMPREF4655_20734
   KEGG R03018

14. CoA:apo-[acyl-carrier-protein] pantetheinephosphotransferase, EC 2.7.8.-, 2.7.8.7
   CoA + apo-[acyl-carrier protein] ⇌ adenosine 3',5'-bisphosphate + holo-[acyl-carrier protein]  (intracellular)
   Genes: HMPREF4655_20789
   KEGG R01625

15. 5,10-Methylenetetrahydrofolate:3-methyl-2-oxobutanoate hydroxymethyltransferase, EC 2.1.2.11
   (6R)-5,10-methylenetetrahydrofolate + H2O + 3-methyl-2-oxobutanoate ⇌ (6S)-5,6,7,8-tetrahydrofolate + 2-dehydropantoate  (intracellular)
   Genes: HMPREF4655_20633
   KEGG R01226

16. 2,3-Dihydroxy-3-methylbutanoate:NADP+ oxidoreductase (isomerizing), EC 1.1.1.86
   H(+) + 2-acetyllactate + NADPH ⇌ NADP(+) + 2,3-dihydroxy-3-methylbutanoate  (intracellular)
   Genes: HMPREF4655_20573
   KEGG R03051, R04439

Genes: HMPREF4655_20064, HMPREF4655_20212, HMPREF4655_21546, HMPREF4655_20764, HMPREF4655_20789, HMPREF4655_20734, HMPREF4655_20755, HMPREF4655_20633, HMPREF4655_20573, HMPREF4655_20073